One subsystem of Path2Models BMID000000141951, a genome-scale metabolic model of Lactobacillus plantarum (strain ATCC BAA-793 / NCIMB 8826 / WCFS1): 31 reactions and 44 genes.
The model assigns no subsystems; reactions are grouped by the KEGG pathway of their KEGG reaction, so a group may be only a fragment of its pathway. Arrows are two-way because the pipeline did not curate directions.

1. Acetyl-CoA:carbon-dioxide ligase (ADP-forming), EC 6.4.1.2
   H(+) + malonyl-CoA(5-) + ADP + phosphate ⇌ acetyl-CoA(4-) + ATP + bicarbonate  (intracellular)
   Genes: lp_0362 or lp_0589 or lp_0590 or lp_0591 or lp_0592 or lp_1676 or lp_1678 or lp_1679 or lp_1680

2. Pyruvate:carbon-dioxide ligase (ADP-forming), EC 6.4.1.1
   pyruvate + ATP + bicarbonate ⇌ H(+) + oxaloacetate + ADP + phosphate  (intracellular)
   Genes: lp_2136

3. ATP:oxaloacetate carboxy-lyase (transphosphorylating;phosphoenolpyruvate-forming), EC 4.1.1.49
   CO(2) + ADP + phosphoenolpyruvate ⇌ ATP + oxaloacetate  (intracellular)
   Genes: lp_3418

4. (S)-Lactate:oxaloacetate oxidoreductase, EC 1.1.99.7
   pyruvate + (S)-malate ⇌ (S)-lactate + oxaloacetate  (intracellular)
   Genes: lp_0537 or lp_1101 or lp_1245 or lp_2349

5. (S)-Lactate:NAD+ oxidoreductase, EC 1.1.1.27
   H(+) + NADH(2-) + pyruvate ⇌ (S)-lactate + NAD(+)  (intracellular)
   Genes: lp_0537 or lp_1101 or lp_1245 or lp_2349

6. (S)-Lactate:ferricytochrome-c 2-oxidoreductase, EC 1.1.2.3
   2 H(+) + pyruvate + 2 ferrocytochrome c ⇌ (S)-lactate + 2 ferricytochrome c  (intracellular)
   Genes: lp_0537 or lp_1101 or lp_1245 or lp_2349

7. Acetaldehyde:NAD+ oxidoreductase, EC 1.17.1.4, 1.2.1.18, 1.2.1.19, 1.2.1.21, 1.2.1.22, 1.2.1.24, 1.2.1.28, 1.2.1.3, 1.2.1.31, 1.2.1.32, 1.2.1.36, 1.2.1.39, 1.2.1.41, 1.2.1.46, 1.2.1.47, 1.2.1.48, 1.2.1.5, 1.2.1.69, 1.2.1.8, 1.5.1.12
   H2O + acetaldehyde + NAD(+) ⇌ 2 H(+) + NADH(2-) + acetate  (intracellular)
   Genes: lp_0047

8. ATP:acetate phosphotransferase, EC 2.7.2.1, 2.7.2.15
   acetyl phosphate(2-) + ADP ⇌ acetate + ATP  (intracellular)
   Genes: lp_0210 or lp_0310 or lp_2242

9. Acetaldehyde:NADP+ oxidoreductase, EC 1.2.1.3, 1.2.1.4, 1.2.1.5
   H2O + NADP(+) + acetaldehyde ⇌ 2 H(+) + acetate + NADPH  (intracellular)
   Genes: lp_0047

10. Acetyl phosphate phosphohydrolase, EC 3.6.1.7
   H2O + acetyl phosphate(2-) ⇌ H(+) + acetate + phosphate  (intracellular)
   Genes: lp_1554

11. diphosphate:acetate phosphotransferase, EC 2.7.2.12
   acetyl phosphate(2-) + phosphate ⇌ diphosphate(3-) + acetate  (intracellular)
   Genes: lp_0210 or lp_0310 or lp_2242

12. enzyme N6-(dihydrolipoyl)lysine:NAD+ oxidoreductase, EC 1.8.1.4
   H(+) + NADH(2-) + Enzyme N6-(lipoyl)lysine ⇌ dihydrolipoylprotein + NAD(+)  (intracellular)
   Genes: lp_2151 or lp_2152 or lp_2153 or lp_2154

13. acetyl-CoA:enzyme N6-(dihydrolipoyl)lysine S-acetyltransferase, EC 2.3.1.12
   dihydrolipoylprotein + acetyl-CoA(4-) ⇌ CoA + [Dihydrolipoyllysine-residue acetyltransferase] S-acetyldihydrolipoyllysine  (intracellular)
   Genes: lp_2152 or lp_2151 or lp_2153 or lp_2154

14. R03270, EC 1.2.4.1
   H(+) + [Dihydrolipoyllysine-residue acetyltransferase] S-acetyldihydrolipoyllysine + Thiamine diphosphate ⇌ 2-Hydroxyethyl-ThPP + Enzyme N6-(lipoyl)lysine  (intracellular)
   Genes: lp_2153 or lp_2154 or lp_2151 or lp_2152

15. pyruvate:thiamin diphosphate acetaldehydetransferase (decarboxylating), EC 1.2.4.1, 2.2.1.6, 4.1.1.1
   H(+) + H(+) + pyruvate + Thiamine diphosphate ⇌ CO(2) + 2-Hydroxyethyl-ThPP  (intracellular)
   Genes: lp_2153 or lp_2154 or lp_1005 or lp_2151 or lp_2152

16. (S)-malate:NAD+ oxidoreductase (decarboxylating), EC 1.1.1.38, 1.1.1.39, 1.1.1.40, 4.1.1.3
   NAD(+) + (S)-malate ⇌ NADH(2-) + CO(2) + pyruvate  (intracellular)
   Genes: lp_1105 or lp_1118

17. Pyruvate:oxygen 2-oxidoreductase (phosphorylating), EC 1.2.3.3
   H(+) + pyruvate + dioxygen + phosphate ⇌ CO(2) + hydrogen peroxide + acetyl phosphate(2-)  (intracellular)
   Genes: lp_0849 or lp_0852 or lp_2629 or lp_3587 or lp_3589

18. acetyl-CoA:phosphate acetyltransferase, EC 2.3.1.8
   CoA + acetyl phosphate(2-) ⇌ acetyl-CoA(4-) + phosphate  (intracellular)
   Genes: lp_0807

19. acetaldehyde:NAD+ oxidoreductase (CoA-acetylating), EC 1.2.1.10
   H(+) + NADH(2-) + acetyl-CoA(4-) ⇌ CoA + acetaldehyde + NAD(+)  (intracellular)
   Genes: lp_3662

20. (R)-Lactate:NAD+ oxidoreductase, EC 1.1.1.28
   H(+) + NADH(2-) + pyruvate ⇌ (R)-lactate + NAD(+)  (intracellular)
   Genes: lp_2057

21. Acetyl-CoA:formate C-acetyltransferase, EC 1.97.1.4, 2.3.1.54
   CoA + pyruvate ⇌ acetyl-CoA(4-) + formate  (intracellular)
   Genes: lp_2598 or lp_3313 or lp_2151 or lp_2152 or lp_2153 or lp_2154

22. pyruvate:ferredoxin 2-oxidoreductase (CoA-acetylating), EC 1.2.7.-, 1.2.7.1
   H(+) + CO(2) + reduced ferredoxin + acetyl-CoA(4-) ⇌ CoA + oxidized ferredoxin + pyruvate  (intracellular)
   Genes: lp_2151 or lp_2152 or lp_2153 or lp_2154 or lp_2598 or lp_3313

23. ATP:pyruvate 2-O-phosphotransferase, EC 2.7.1.40
   pyruvate + ATP ⇌ H(+) + ADP + phosphoenolpyruvate  (intracellular)
   Genes: lp_1897 or lp_0242 or lp_1912

24. ATP:pyruvate,water phosphotransferase, EC 2.7.9.2
   H2O + pyruvate + ATP ⇌ 2 H(+) + AMP + phosphoenolpyruvate + phosphate  (intracellular)
   Genes: lp_1912 or lp_1897

25. NTP:pyruvate O2-phosphotransferase, EC 2.7.1.40
   pyruvate + ribonucleoside triphosphate ⇌ ribonucleoside diphosphate + phosphoenolpyruvate  (intracellular)
   Genes: lp_1897 or lp_1912

26. phosphate:oxaloacetate carboxy-lyase (adding phosphate;phosphoenolpyruvate-forming), EC 4.1.1.31
   H(+) + oxaloacetate + phosphate ⇌ CO(2) + H2O + phosphoenolpyruvate  (intracellular)
   Genes: lp_3418

27. GTP:oxaloacetate carboxy-lyase (adding GTP;phosphoenolpyruvate-forming), EC 4.1.1.32
   H(+) + oxaloacetate + GTP ⇌ CO(2) + GDP(2-) + phosphoenolpyruvate  (intracellular)
   Genes: lp_3418

28. ITP:oxaloacetate carboxy-lyase (adding ITP; phosphoenolpyruvate-forming), EC 4.1.1.32, 4.1.1.49
   H(+) + CO(2) + phosphoenolpyruvate + IDP ⇌ ITP(3-) + oxaloacetate  (intracellular)
   Genes: lp_3418

29. oxaloacetate carboxy-lyase (pyruvate-forming), EC 1.1.1.38, 1.1.1.40, 4.1.1.-, 4.1.1.3
   H(+) + oxaloacetate ⇌ CO(2) + pyruvate  (intracellular)
   Genes: lp_2136

30. Succinate:ubiquinone oxidoreductase, EC 1.3.5.1
   succinate(2-) + Ubiquinone ⇌ Ubiquinol + fumarate(2-)  (intracellular)
   Genes: lp_1113 or lp_1425 or lp_3491

31. (S)-malate hydro-lyase (fumarate-forming), EC 4.2.1.2
   H2O + fumarate(2-) ⇌ (S)-malate  (intracellular)
   Genes: lp_1112

Subsystem: Pyruvate metabolism